One subsystem of Path2Models BMID000000140644, a genome-scale metabolic model of Alcanivorax borkumensis (strain SK2 / ATCC 700651 / DSM 11573): 1 reaction and 1 gene.
The model assigns no subsystems; reactions are grouped by the KEGG pathway of their KEGG reaction, so a group may be only a fragment of its pathway. Arrows are two-way because the pipeline did not curate directions.

reaction | equation | compartment | EC | gene rule | PMID
FMNH2:NAD+ oxidoreductase | 2 H(+) + NADH(2-) + flavin mononucleotide <=> FMNH2 + NAD(+) | intracellular | 1.5.1.-, 1.5.1.29, 1.5.1.39, 1.5.1.41, 1.5.1.42 | MetaCyc_GHRI_1744_MONOMER | -

Subsystem: Biosynthesis of type II polyketide products